One subsystem of Model Exported from COBRA Toolbox (hongzhonglu/yeast_GEM_multi_omics_analysis), a genome-scale metabolic model of Saccharomyces cerevisiae S288C: 11 reactions and 18 genes.

- 2 glutathione + hydrogen peroxide → glutathione disulfide + 2 H2O in the cytoplasm. glutathione peroxidase, mitochondria, encoded by GRX5 [YPL059W]. rxnDirection curated (PR #227)
- H+ + hydrogen peroxide + TRX1 → 2 H2O + TRX1 disulphide in the cytoplasm. hydrogen peroxide reductase (thioredoxin), encoded by (TRX2 [YGR209C] and AHP1 [YLR109W]) or (TRX1 [YLR043C] and AHP1 [YLR109W]). MetaNetX ID curated (PR #220) | model.S(608,437) curated (PR #222)
- H+ + hydrogen peroxide + TRX1 → 2 H2O + TRX1 disulphide in the cytoplasm. thioredoxin, encoded by (TRX2 [YGR209C] and DOT5 [YIL010W]) or (DOT5 [YIL010W] and TRX1 [YLR043C]). MetaNetX ID curated (PR #220) | model.S(607,795) curated (PR #222)
- NADPH + TRX1 disulphide → NADP(+) + TRX1 in the cytoplasm. thioredoxin reductase (NADPH), encoded by (TRR1 [YDR353W] and TRX2 [YGR209C]) or (TRR1 [YDR353W] and TRX1 [YLR043C]) or TRR1 [YDR353W]. alternative MetaNetX ID MNXR137353 (PR #220) | model.S(601,796) curated (PR #222)
- H2O + R-S-Cysteinylglycine ⇌ L-glycine + S-Substituted L-cysteine in the cytoplasm. Cys-Gly metallodipeptidase DUG1 (EC 3.4.13.-) (Deficient in utilization of glutathione protein 1) (GSH degradosomal complex subunit DUG1), encoded by DUG1 [YFR044C]. added after new annotation (PR #142)
- ATP + L-gamma-glutamyl-L-cysteine + L-glycine → ADP + glutathione + H+ + phosphate in the cytoplasm. glutathione synthetase, encoded by GSH2 [YOL049W].
- 2 glutathione + hydrogen peroxide → glutathione disulfide + 2 H2O in the cytoplasm. glutathione peridoxase, encoded by URE2 [YNL229C] or GPX2 [YBR244W] or GRX1 [YCL035C] or GRX2 [YDR513W] or HYR1 [YIR037W] or GPX1 [YKL026C]. rxnDirection curated (PR #227)
- glutathione → L-cysteinylglycine + 5-oxo-L-proline in the cytoplasm. Glutathione-specific gamma-glutamylcyclotransferase (Gamma-GCG) (EC 4.3.2.-), encoded by GCG1 [YER163C]. added after new annotation (PR #142)
- H2O + L-cysteinylglycine ⇌ L-cysteine + L-glycine in the cytoplasm. L-cysteinylglycine dipeptidase, encoded by DUG1 [YFR044C]. added after new annotation (PR #142)
- ATP + L-cysteine + L-glutamate → ADP + H+ + L-gamma-glutamyl-L-cysteine + phosphate in the cytoplasm. gamma-glutamylcysteine synthetase, encoded by GSH1 [YJL101C].
- S-adenosylmethioninamine + cadaverine → 5'-S-methyl-5'-thioadenosine + H+ + aminopropylcadaverine in the cytoplasm. S-adenosylmethioninamine:cadaverine 3-aminopropyltransferase, encoded by SPE3 [YPR069C] or SPE4 [YLR146C]. New rxns from databases curation (PR #304)

Genes: GSH1, URE2, GPX2, GRX1, GRX2, HYR1, GPX1, GRX5, GSH2, TRX2, AHP1, TRX1, DOT5, TRR1, GCG1, DUG1, SPE3, SPE4

Subsystem: Glutathione metabolism